One subsystem of 525381.4 (emmamglass/Bacterial_Pathogens_GENRE_Database), a genome-scale metabolic model of Streptococcus pneumoniae TCH8431/19A: 6 reactions and 8 genes.
The model file names no subsystems; reactions are grouped by the subsystem or pathway that their identifiers have in BiGG, VMH, KEGG or MetaCyc, so a group may be only a fragment of its pathway.
Identifiers like vei:Veis_0353 are KEGG genes, often of other species, which seem to stand in for this genome's matching genes.

1. Acylamide aminohydrolase, EC 3.5.1.4
   Benzamide + H2O → Benzoate + NH3  (cytosol)
   Genes: vei:Veis_0353 or lagg:B0E33_10030 or fbt:D770_25305

2. Nitrobenzene 1,2-Dioxygenase, EC 1.14.-.-
   Nitrobenzol + O2 + 2 H+ ⇌ Catechol + Nitrite  (cytosol)
   Genes: pbm:CL52_14600

3. 4-Nitrophenylphosphatase, EC 3.1.3.1, 3.1.3.2, 3.1.3.41
   4-Nitrophenyl phosphate + H2O ⇌ PNP + Phosphate  (cytosol)
   Genes: hli:HLI_17305 or snt:SPT_0867

4. Benzoyl phosphate phosphohydrolase, EC 3.6.1.7
   Benzoyl phosphate + H2O → Phosphate + H+ + Benzoate  (cytosol)
   Genes: spd:SPD_1772

5. rxn06609, EC 1.1.99.31
   (S)-4-Hydroxymandelate + A ⇌ 4-Hydroxybenzoylformate + AH2  (cytosol)
   Genes: bhm:D558_0941

6. (S)-2-Hydroxy-2-Phenylacetate:Acceptor 2-Oxidoreductase, EC 1.1.99.31
   (S)-Mandelate + FMN ⇌ Benzoylformate + FMNH2  (cytosol)
   Genes: bhm:D558_0941

Genes: vei:Veis_0353, lagg:B0E33_10030, fbt:D770_25305, pbm:CL52_14600, hli:HLI_17305, snt:SPT_0867, spd:SPD_1772, bhm:D558_0941

Subsystem: Aminobenzoate degradation